Manihot_esculenta_SEED_model (dengxiao01/model_contorl): Riboflavin metabolism
Organism: Manihot esculenta
15 reactions and 11 genes.
The model file names no subsystems; reactions are grouped by the subsystem or pathway that their identifiers have in BiGG, VMH, KEGG or MetaCyc, so a group may be only a fragment of its pathway.

- H2O + FAD => AMP + FMN + 2 H+ in the cytosol_0. FAD nucleotidohydrolase (EC 3.6.1.18, 3.6.1.9), encoded by cassava4.1_013037m.
- ATP + FMN <=> PPi + FAD in the cytosol_0. ATP:FMN adenylyltransferase (EC 2.7.7.2), encoded by cassava4.1_005864m.
- H2O + FMN <=> Phosphate + Riboflavin in the cytosol_0. Riboflavin-5-phosphate phosphohydrolase (acid optimum) (EC 3.1.3.-, 3.1.3.102, 3.1.3.2), encoded by unknown gene.
- ATP + Riboflavin => ADP + FMN + H+ in the cytosol_0. ATP:riboflavin 5'-phosphotransferase (EC 2.7.1.26), encoded by cassava4.1_009607m.
- H2O + FAD => AMP + FMN + 2 H+ in the stroma_0. FAD nucleotidohydrolase (EC 3.6.1.18, 3.6.1.9), encoded by cassava4.1_013037m.
- ATP + FMN <=> PPi + FAD in the stroma_0. ATP:FMN adenylyltransferase (EC 2.7.7.2), encoded by cassava4.1_009776m.
- H2O + FMN <=> Phosphate + Riboflavin in the stroma_0. Riboflavin-5-phosphate phosphohydrolase (acid optimum) (EC 3.1.3.-, 3.1.3.102, 3.1.3.2), encoded by unknown gene.
- ATP + Riboflavin => ADP + FMN + H+ in the stroma_0. ATP:riboflavin 5'-phosphotransferase (EC 2.7.1.26), encoded by cassava4.1_009607m.
- 3 H2O + GTP => PPi + Formate + 3 H+ + 2,5-Diamino-6-(5'-phosphoribosylamino)-4-pyrimidineone in the stroma_0. GTP 7 8 8 9 dihydrolase diphosphate forming d0 (EC 3.5.4.25), encoded by cassava4.1_009250m or cassava4.1_033076m or cassava4.1_004858m or cassava4.1_004580m.
- H2O + H+ + 2,5-Diamino-6-(5'-phosphoribosylamino)-4-pyrimidineone => NH3 + 5-Amino-6--5-phosphoribosylaminouracil in the stroma_0. 2 5 Diamino 6 hydroxy 4 5 phosphoribosylamino pyrimidine 2 aminohydrolase d0 (EC 3.5.4.26), encoded by cassava4.1_004171m.
- NADP + 5-Amino-6--5-phosphoribitylaminouracil <=> NADPH + H+ + 5-Amino-6--5-phosphoribosylaminouracil in the stroma_0. 5-amino-6-(5-phosphoribitylamino)uracil:NADP+ 1'-oxidoreductase (EC 1.1.1.193), encoded by cassava4.1_004171m.
- H2O + 5-Amino-6--5-phosphoribitylaminouracil <=> Phosphate + 4--1-D-Ribitylamino-5-aminouracil in the stroma_0. pyrimidine phosphatase (EC 3.1.3.-, 3.1.3.104), encoded by unknown gene.
- 4--1-D-Ribitylamino-5-aminouracil + 3-4-dihydroxy-2-butanone4-phosphate <=> 2 H2O + Phosphate + H+ + 6-7-Dimethyl-8--1-D-ribityllumazine in the stroma_0. 5 amino 6 D ribitylaminouracil butanedionetransferase d0 (EC 2.5.1.78), encoded by cassava4.1_015762m.
- H+ + 2 6-7-Dimethyl-8--1-D-ribityllumazine => Riboflavin + 4--1-D-Ribitylamino-5-aminouracil in the stroma_0. 6 7 Dimethyl 8 1 D ribityllumazine 6 7 dimethyl 8 1 D ribityllumazine 2 3 butanediyltransferase d0 (EC 2.5.1.9), encoded by cassava4.1_013511m.
- D-Ribulose5-phosphate => Formate + H+ + 3-4-dihydroxy-2-butanone4-phosphate in the stroma_0. D ribulose 5 phosphate formate lyase L 3 4 dihydroxybutan 2 one 4 phosphate forming d0 (EC 4.1.99.12), encoded by cassava4.1_009250m or cassava4.1_033076m or cassava4.1_004858m or cassava4.1_004580m.